Primary bile acid biosynthesis in Lactiplantibacillus plantarum
Subsystem of Lactobacillus plantarum strain 299v (Tjmoutinho/Lactobacillus), a genome-scale metabolic model of Lactiplantibacillus plantarum. It holds 6 reactions and 5 genes.
The model file names no subsystems; reactions are grouped by the subsystem or pathway that their identifiers have in BiGG, VMH, KEGG or MetaCyc, so a group may be only a fragment of its pathway.

1. chenodeoxycholoyltaurine amidohydrolase, EC 3.5.1.24, 3.5.1.74
   H2O + Taurochenodeoxycholate <=> Taurine + Chenodiol  (cytosol)
   Genes: 1590_._349_._peg_._545

2. Taurocholate amidohydrolase, EC 3.5.1.24
   H2O + Taurocholate <=> Taurine + Cholate  (cytosol)
   Genes: 1590_._349_._peg_._545

3. Glycocholate amidohydrolase, EC 3.5.1.24
   H2O + Glycocholate <=> Glycine + Cholate  (cytosol)
   Genes: 1590_._349_._peg_._545

4. Glycochenodeoxycholate amidohydrolase, EC 3.5.1.24
   H2O + Glycochenodeoxycholate <=> Glycine + Chenodiol  (cytosol)
   Genes: 1590_._349_._peg_._545

5. 3alpha,7alpha,12alpha-trihydroxy-5beta-cholanoyl-CoA:propanoyl-CoA C-acyltransferase, EC 2.3.1.176
   Propionyl-CoA + Choloyl-CoA <=> CoA + 3alpha,7alpha,12alpha-Trihydroxy-5beta-24-oxocholestanoyl-CoA  (cytosol)
   Genes: 1590_._349_._peg_._1277 or 1590_._349_._peg_._2058 or 1590_._349_._peg_._2130 or 1590_._349_._peg_._2482

6. Propanoyl-CoA:acetyl-CoA C-acyltransferase, EC 2.3.1.176
   Propionyl-CoA + Chenodeoxycholoyl-CoA <=> CoA + 3alpha,7alpha-Dihydroxy-5beta-24-oxocholestanoyl-CoA  (cytosol)
   Genes: 1590_._349_._peg_._1277 or 1590_._349_._peg_._2058 or 1590_._349_._peg_._2130 or 1590_._349_._peg_._2482